P1_F1 (Mvgnu/glyclact): Tyrosine, Tryptophan, and Phenylalanine Metabolism
Organism: an organism or community that the file does not name
24 reactions and 28 genes.
The model file names no subsystems; reactions are grouped by the subsystem or pathway that their identifiers have in BiGG, VMH, KEGG or MetaCyc, so a group may be only a fragment of its pathway.

reaction | equation | compartment | EC | gene rule | PMID
3-deoxy-D-arabino-heptulosonate 7-phosphate synthetase | D-Erythrose 4-phosphate + H2O + Phosphoenolpyruvate => 2-Dehydro-3-deoxy-D-arabino-heptonate 7-phosphate + Phosphate | cytosol | 2.5.1.54 | AFOLCCFP_01924 or AFOLCCFP_02062 or AFOLCCFP_02322 | -
3-dehydroquinate synthase | 2-Dehydro-3-deoxy-D-arabino-heptonate 7-phosphate => 3-Dehydroquinate + Phosphate | cytosol | 4.2.3.4 | AFOLCCFP_00067 | -
3-dehydroquinate dehydratase, irreversible | 3-Dehydroquinate => 3-Dehydroshikimate + H2O | cytosol | 4.2.1.10 | AFOLCCFP_01851 or AFOLCCFP_02202 or AFOLCCFP_02331 | -
Shikimate dehydrogenase | 3-Dehydroshikimate + H+ + NADPH <=> NADP+ + Shikimate | cytosol | 1.1.1.25, 1.1.1.282 | AFOLCCFP_02203 or AFOLCCFP_02740 | -
Shikimate kinase | ATP + Shikimate => ADP + H+ + Shikimate 5-phosphate | cytosol | 2.7.1.71 | AFOLCCFP_00068 or AFOLCCFP_04416 | -
3-phosphoshikimate 1-carboxyvinyltransferase | Phosphoenolpyruvate + Shikimate 5-phosphate <=> 5-O-(1-Carboxyvinyl)-3-phosphoshikimate + Phosphate | cytosol | 2.5.1.19 | AFOLCCFP_03215 | -
Chorismate synthase | 5-O-(1-Carboxyvinyl)-3-phosphoshikimate => Chorismate + Phosphate | cytosol | 4.2.3.5 | AFOLCCFP_01191 | -
Anthranilate synthase | Chorismate + L-Glutamine => Anthranilate + L-Glutamate + H+ + Pyruvate | cytosol | 4.1.3.27 | AFOLCCFP_01796 or (AFOLCCFP_02350 and AFOLCCFP_02351) | -
Anthranilate phosphoribosyltransferase | Anthranilate + 5-Phospho-alpha-D-ribose 1-diphosphate => Diphosphate + N-(5-Phospho-D-ribosyl)anthranilate | cytosol | 2.4.2.18 | AFOLCCFP_01796 or AFOLCCFP_02350 | -
Phosphoribosylanthranilate isomerase (irreversible) | N-(5-Phospho-D-ribosyl)anthranilate => 1-(2-Carboxyphenylamino)-1-deoxy-D-ribulose 5-phosphate | cytosol | 5.3.1.24 | AFOLCCFP_02349 | -
Indole-3-glycerol-phosphate synthase | 1-(2-Carboxyphenylamino)-1-deoxy-D-ribulose 5-phosphate + H+ => C'-(3-Indolyl)-glycerol 3-phosphate + CO2 + H2O | cytosol | 4.1.1.48 | AFOLCCFP_02349 | -
Tryptophan synthase (indoleglycerol phosphate) | C'-(3-Indolyl)-glycerol 3-phosphate + L-Serine => Glyceraldehyde 3-phosphate + H2O + L-Tryptophan | cytosol | 4.2.1.20 | AFOLCCFP_02348 or (AFOLCCFP_02347 and AFOLCCFP_02348) | -
Tryptophanase (L-tryptophan) | H2O + L-Tryptophan <=> Indole + Ammonium + Pyruvate | cytosol | 4.1.99.1 | AFOLCCFP_03795 | -
Tryptophan synthase (indole) | Indole + L-Serine => H2O + L-Tryptophan | cytosol | 4.2.1.122, 4.2.1.20 | AFOLCCFP_02348 or (AFOLCCFP_02347 and AFOLCCFP_02348) | -
Tryptophan synthase (indoleglycerol phosphate) | C'-(3-Indolyl)-glycerol 3-phosphate => Glyceraldehyde 3-phosphate + Indole | cytosol | 4.1.2.8, 4.2.1.20 | AFOLCCFP_02348 or (AFOLCCFP_02347 and AFOLCCFP_02348) | -
Phenylalanine transaminase | 2-Oxoglutarate + L-Phenylalanine <=> L-Glutamate + Phenylpyruvate | cytosol | 2.6.1.1, 2.6.1.5, 2.6.1.57, 2.6.1.9 | AFOLCCFP_01297 or AFOLCCFP_02248 or AFOLCCFP_03387 or AFOLCCFP_03749 | -
Tyrosine transaminase | 2-Oxoglutarate + L-Tyrosine <=> 3-(4-Hydroxyphenyl)pyruvate + L-Glutamate | cytosol | 2.6.1.1, 2.6.1.5, 2.6.1.57, 2.6.1.9 | AFOLCCFP_01297 or AFOLCCFP_02248 or AFOLCCFP_03387 or AFOLCCFP_03749 | -
Chorismate mutase | Chorismate => Prephenate | cytosol | 5.4.99.5 | AFOLCCFP_02323 or AFOLCCFP_02324 | -
Prephenate dehydrogenase | NAD+ + Prephenate => 3-(4-Hydroxyphenyl)pyruvate + CO2 + NADH | cytosol | 1.3.1.12 | AFOLCCFP_02323 | -
Prephenate dehydratase | H+ + Prephenate => CO2 + H2O + Phenylpyruvate | cytosol | 4.2.1.51, 4.2.1.91 | AFOLCCFP_02324 | -
Indole 3 pyruvate decarboxylase | H+ + Indolepyruvate <=> CO2 + Indole 3 acetaldehyde | cytosol | 4.1.1.43, 4.1.1.74 | AFOLCCFP_04582 | -
Quinate dehydrogenase | NAD+ + Quinate => 3-Dehydroquinate + H+ + NADH | cytosol | 1.1.1.24, 1.1.1.282 | AFOLCCFP_02203 | -
Quinate dehydrogenase (NADP) | NADP+ + Quinate => 3-Dehydroquinate + H+ + NADPH | cytosol | - | AFOLCCFP_02203 | -
Phospho-L-tyrosine phosphatase (periplasmic) | H2O + Phosphotyrosine => Phosphate + L-Tyrosine | periplasm | - | AFOLCCFP_03386 | -